A KEGG organism pathway
Organism: Pseudomonas putida DLL-E4 (Prokaryotes > Bacteria > other Gammaproteobacteria > Pseudomonas)
Derived from the reference map by orthology, which does not show that the pathway is active here.

[Reaction sequence 1]
(1) Choline => Betaine aldehyde. Choline + Acceptor <=> Betaine aldehyde + Reduced acceptor (R01025, EC 1.1.99.1). Catalysed by choline dehydrogenase: DW66_5301.
(2) Betaine aldehyde => Betaine. Betaine aldehyde + NAD+ + H2O <=> Betaine + NADH + 2 H+ (R02565, EC 1.2.1.8). Catalysed by betaine-aldehyde dehydrogenase: DW66_0715, DW66_5300. Alternatively: Betaine aldehyde + NADP+ + H2O <=> Betaine + NADPH + 2 H+ (R02566, EC 1.2.1.8). Catalysed by betaine-aldehyde dehydrogenase: DW66_0715, DW66_5300.

[Reaction sequence 2 (genes listed for only part of it)]
(1) Tetrahydrofolate <=> 5,10-Methylenetetrahydrofolate. 5,10-Methylenetetrahydrofolate + Glycine + H2O <=> Tetrahydrofolate + L-Serine (R00945, EC 2.1.2.1). Catalysed by glycine hydroxymethyltransferase: DW66_0326, DW66_0675.
(2) 5,10-Methylenetetrahydrofolate <=> 5,10-Methenyltetrahydrofolate. 5,10-Methylenetetrahydrofolate + NADP+ <=> 5,10-Methenyltetrahydrofolate + NADPH (R01220, EC 1.5.1.5). Catalysed by methylenetetrahydrofolate dehydrogenase (NADP+) / methenyltetrahydrofolate cyclohydrolase: DW66_2129, DW66_3691.
(3) 5,10-Methenyltetrahydrofolate <=> 10-Formyltetrahydrofolate. 5,10-Methenyltetrahydrofolate + H2O <=> 10-Formyltetrahydrofolate + H+ (R01655, EC 3.5.4.9). Catalysed by methylenetetrahydrofolate dehydrogenase (NADP+) / methenyltetrahydrofolate cyclohydrolase: DW66_2129, DW66_3691.
(4) 10-Formyltetrahydrofolate <=> Tetrahydrofolate. Reaction R00943. No gene is listed for this step.

[Reaction sequence 3 (genes listed for only part of it)]
(1) L-Methionine => S-Adenosyl-L-methionine. Orthophosphate + Diphosphate + S-Adenosyl-L-methionine <=> ATP + L-Methionine + H2O (R00177, EC 2.5.1.6). Catalysed by S-adenosylmethionine synthetase: DW66_5199.
(2) S-Adenosyl-L-methionine => S-Adenosyl-L-homocysteine. Reaction R04858. No gene is listed for this step.
(3) S-Adenosyl-L-homocysteine => L-Homocysteine. S-Adenosyl-L-homocysteine + H2O <=> Adenosine + L-Homocysteine (R00192, EC 3.13.2.1). Catalysed by adenosylhomocysteinase: DW66_5209.
(4) L-Serine + L-Homocysteine => L-Cystathionine. Reaction R01290. No gene is listed for this step.

[Further reactions]
  L-Cystathionine => L-Cysteine. L-Cystathionine + H2O <=> L-Cysteine + Ammonia + 2-Oxobutanoate (R01001, EC 4.4.1.1). Catalysed by cystathionine gamma-lyase: DW66_4393.
  5-Methyltetrahydrofolate <=> Tetrahydrofolate. 5-Methyltetrahydrofolate + L-Homocysteine <=> Tetrahydrofolate + L-Methionine (R00946, EC 2.1.1.13). Catalysed by 5-methyltetrahydrofolate--homocysteine methyltransferase: DW66_2217.
  Tetrahydrofolate <=> 5,10-Methylenetetrahydrofolate. [Protein]-S8-aminomethyldihydrolipoyllysine + Tetrahydrofolate <=> Dihydrolipoylprotein + 5,10-Methylenetetrahydrofolate + Ammonia (R04125, EC 2.1.2.10). Catalysed by glycine cleavage system T protein (aminomethyltransferase): DW66_0976, DW66_5441, DW66_5561.
  5,10-Methylenetetrahydrofolate <=> Dihydrofolate. dUMP + 5,10-Methylenetetrahydrofolate <=> Dihydrofolate + dTMP (R02101, EC 2.1.1.45). Catalysed by thymidylate synthase: DW66_5382.
  Dihydrofolate <=> Tetrahydrofolate. Tetrahydrofolate + NAD+ <=> Dihydrofolate + NADH + H+ (R00936, EC 1.5.1.3). Catalysed by dihydrofolate reductase: DW66_5372; dihydromonapterin reductase / dihydrofolate reductase: DW66_4850.
  Dihydrofolate <=> Tetrahydrofolate. Tetrahydrofolate + NADP+ <=> Dihydrofolate + NADPH + H+ (R00939, EC 1.5.1.3). Catalysed by dihydrofolate reductase: DW66_5372; dihydromonapterin reductase / dihydrofolate reductase: DW66_4850.
  5,10-Methylenetetrahydrofolate => 5-Methyltetrahydrofolate. 5-Methyltetrahydrofolate + NAD+ <=> 5,10-Methylenetetrahydrofolate + NADH + H+ (R07168, EC 1.5.1.54). Catalysed by methylenetetrahydrofolate reductase (NADH): DW66_4859, DW66_5210.
  5,10-Methenyltetrahydrofolate => Folinic acid. Folinic acid <=> 5,10-Methenyltetrahydrofolate + H2O (R02300, EC 2.1.2.10). Catalysed by glycine cleavage system T protein (aminomethyltransferase): DW66_0976, DW66_5441, DW66_5561.
  Folinic acid => 5,10-Methenyltetrahydrofolate. ATP + Folinic acid + H+ <=> ADP + Orthophosphate + 5,10-Methenyltetrahydrofolate (R02301, EC 6.3.3.2). Catalysed by 5-formyltetrahydrofolate cyclo-ligase: DW66_5452, DW66_5572.
  5,10-Methenyltetrahydrofolate => Tetrahydrofolate. 5'-Phosphoribosylglycinamide + 5,10-Methenyltetrahydrofolate + H2O <=> 5'-Phosphoribosyl-N-formylglycinamide + Tetrahydrofolate (R04326, EC 2.1.2.2). Catalysed by phosphoribosylglycinamide formyltransferase 1: DW66_1235, DW66_1597.
  10-Formyltetrahydrofolate => Tetrahydrofolate. 10-Formyltetrahydrofolate + H2O <=> Formate + Tetrahydrofolate (R00944, EC 3.5.1.10). Catalysed by formyltetrahydrofolate deformylase: DW66_0331, DW66_3690, DW66_4676.
  10-Formyltetrahydrofolate <=> Tetrahydrofolate. 10-Formyltetrahydrofolate + 5'-Phosphoribosylglycinamide <=> Tetrahydrofolate + 5'-Phosphoribosyl-N-formylglycinamide (R04325, EC 2.1.2.2). Catalysed by phosphoribosylglycinamide formyltransferase 1: DW66_1235, DW66_1597.
  10-Formyltetrahydrofolate <=> Tetrahydrofolate. 10-Formyltetrahydrofolate + 1-(5'-Phosphoribosyl)-5-amino-4-imidazolecarboxamide <=> Tetrahydrofolate + 1-(5'-Phosphoribosyl)-5-formamido-4-imidazolecarboxamide (R04560, EC 2.1.2.3). Catalysed by phosphoribosylaminoimidazolecarboxamide formyltransferase / IMP cyclohydrolase: DW66_5054.
  Folate => Tetrahydrofolate. Tetrahydrofolate + 2 NAD+ <=> Folate + 2 NADH + 2 H+ (R00937, EC 1.5.1.3). Catalysed by dihydrofolate reductase: DW66_5372.
  Folate => Tetrahydrofolate. Tetrahydrofolate + 2 NADP+ <=> Folate + 2 NADPH + 2 H+ (R00940, EC 1.5.1.3). Catalysed by dihydrofolate reductase: DW66_5372.
  Folate <=> Dihydrofolate. Dihydrofolate + NAD+ <=> Folate + NADH + H+ (R02235, EC 1.5.1.3). Catalysed by dihydrofolate reductase: DW66_5372.
  Folate <=> Dihydrofolate. Dihydrofolate + NADP+ <=> Folate + NADPH + H+ (R02236, EC 1.5.1.3). Catalysed by dihydrofolate reductase: DW66_5372.

[Other genes on the map]
  DW66_0978: glycine dehydrogenase [K00281; EC 1.4.4.2]
  DW66_5438: glycine dehydrogenase [K00281; EC 1.4.4.2]
  DW66_4031: dihydrolipoamide dehydrogenase [K00382; EC 1.8.1.4]
  DW66_4241: dihydrolipoyl dehydrogenase [K00382; EC 1.8.1.4]
  DW66_5788: dihydrolipoamide dehydrogenase [K00382; EC 1.8.1.4]
  DW66_0979: glycine cleavage system protein H [K02437]
  DW66_5440: glycine cleavage system protein H [K02437]
  DW66_5560: glycine cleavage system protein H [K02437]

This pathway is One carbon pool by folate - Pseudomonas putida DLL-E4.
KEGG pathway ppud00670
Class: Metabolism > Metabolism of cofactors and vitamins

[Modules complete in this genome]
  Betaine biosynthesis, choline => betaine (M00555)
  Glycine cleavage system (M00621)
